Path2Models BMID000000142295: Biosynthesis of unsaturated fatty acids
Organism: Helicobacter cetorum (strain ATCC BAA-429 / MIT 00-7128)
5 reactions and 4 genes.
The model assigns no subsystems; reactions are grouped by the KEGG pathway of their KEGG reaction, so a group may be only a fragment of its pathway. Arrows are two-way because the pipeline did not curate directions.

reaction | equation | compartment | EC | gene rule | PMID
R07765 | H(+) + NADH(2-) + (2E)-Octadecenoyl-[acp] ⇌ Octadecanoyl-[acyl-carrier protein] + NAD(+) | intracellular | 1.3.1.93 | HCW_02995 | -
R07764 | H2O + (2E)-Octadecenoyl-[acp] ⇌ 3-Hydroxyoctadecanoyl-[acp] | intracellular | 4.2.1.134 | HCW_01095 | -
R07763 | H(+) + 3-Oxostearoyl-[acp] + NADPH ⇌ 3-Hydroxyoctadecanoyl-[acp] + NADP(+) | intracellular | 1.1.1.100 | HCW_06335 | -
R07759 | H(+) + 3-oxooctadecanoyl-CoA(4-) + NADPH ⇌ 3-hydroxyoctadecanoyl-CoA(4-) + NADP(+) | intracellular | 1.1.1.-, 1.1.1.211, 1.1.1.330 | HCW_06335 | -
R07762 | CO(2) + 3-Oxostearoyl-[acp] + holo-[acyl-carrier protein] ⇌ carboxyacetyl-[acyl-carrier protein] + palmitoyl-[acyl-carrier protein] | intracellular | 2.3.1.179, 2.3.1.199, 2.3.1.41 | HCW_06345 | -

Genes: HCW_02995, HCW_01095, HCW_06345, HCW_06335